One subsystem of phaeogem Ectocarpus sp6 SP, a genome-scale metabolic model of Ectocarpus: 3 reactions and 5 genes.

reaction | equation | compartment | EC | gene rule | PMID
3-phosphatidyl-1'-glycerol-3'-phosphate synthase | a CDP-diacylglycerol + sn-glycerol 3-phosphate → CMP + a phosphatidylglycerophosphate + H+ | cytosol | - | Ecto_sp6_S_contig113_1583_1 | -
PGP phosphatase | a phosphatidylglycerophosphate + H2O → a phosphatidylglycerol + phosphate | cytosol | - | (Ecto_sp6_S_contig7_15854_1) or (Ecto_sp6_S_contig19_5581_1) or (Ecto_sp6_S_contig45_12484_1) | -
RXN-8141 | a CDP-diacylglycerol + a phosphatidylglycerol → a cardiolipin + CMP + H+ | cytosol | - | Ecto_sp6_S_contig23_7208_1 | -

Genes: Ecto_sp6_S_contig7_15854_1, Ecto_sp6_S_contig19_5581_1, Ecto_sp6_S_contig45_12484_1, Ecto_sp6_S_contig113_1583_1, Ecto_sp6_S_contig23_7208_1

Subsystem: cardiolipin biosynthesis II